Organism: Saccharomyces cerevisiae S288C
Source: YMDB

Proteins:
Probable 1-acyl-sn-glycerol-3-phosphate acyltransferase (SLC1, YDL052C, P33333); Glycerol-3-phosphate O-acyltransferase 1 (GPT1, YBL011W, P32784); Glycerol-3-phosphate O-acyltransferase 2 (GPT2, YKR067W, P36148); Lysophospholipid acyltransferase (ALE1, YOR175C, Q08548); CDP-diacylglycerol--glycerol-3-phosphate 3-phosphatidyltransferase (PGS1, YCL004W, P25578); Phosphatidate cytidylyltransferase (CDS1, YBR029C, P38221); Cardiolipin synthase (CRD1, YDL142C, Q07560); Lipase 5 (TGL5, YOR081C, Q12043); Lipase 4 (TGL4, YKR089C, P36165); Phosphatidylglycerophosphatase GEP4, mitochondrial (GEP4, YHR100C, P38812); Taz1p (N1NWI7); Cld1p (N1P9W4); Mitochondrial distribution and morphology protein 35 (MDM35, YKL053C-A, O60200); Mitochondrial distribution and morphology protein 10 (MDM10, YAL010C, P18409); Maintenance of mitochondrial morphology protein 1 (MMM1, YLL006W, P41800); Mitochondrial distribution and morphology protein 34 (MDM34, YGL219C, P53083); Phosphatidate cytidylyltransferase, mitochondrial (TAM41, YGR046W, P53230); Protein UPS1, mitochondrial (UPS1, YLR193C, Q05776); Lysophosphatidic acid:oleoyl-CoA acyltransferase 1 (LOA1, YPR139C, Q06508); Mitochondrial distribution and morphology protein 12 (MDM12, YOL009C, Q92328)

Metabolites:
Coenzyme A; Glycerol 3-phosphate; Pyrophosphate; LPA(16:0/0:0); Cytidine triphosphate; Palmityl-CoA; Dihydroxyacetone phosphate; Cytidine monophosphate; NADPH; NADP; hexadec-2-enoyl-CoA; palmitoyl-CoA; hydron; water; phosphate; PA(16:0/16:1(9Z)); CL(10:0/15:0/16:0/25:0); 1-MLCL(0:0/15:0/16:0/25:0); 2-MLCL(15:0/16:0/25:0/0:0); CDP-DG(10:0/15:0); CDP-DG(16:0/25:0); PA(10:0/15:0); PGP(16:0/16:0); PG(16:0/16:0); Glycerone phosphate

Reactions of these enzymes among the pathway's metabolites:
1. PA(10:0/15:0) + Hydrogen Ion + Cytidine triphosphate => Pyrophosphate + CDP-DG(10:0/15:0); enzyme: Phosphatidate cytidylyltransferase (CDS1), Phosphatidate cytidylyltransferase, mitochondrial (TAM41)
2. CDP-DG(10:0/15:0) + Glycerol 3-phosphate => PGP(16:0/16:0) + Hydrogen Ion + Cytidine monophosphate; enzyme: CDP-diacylglycerol--glycerol-3-phosphate 3-phosphatidyltransferase (PGS1)
3. PGP(16:0/16:0) + water => phosphate + PG(16:0/16:0); enzyme: Phosphatidylglycerophosphatase GEP4, mitochondrial (GEP4)
4. PG(16:0/16:0) + CDP-DG(16:0/25:0) => Cytidine monophosphate + Hydrogen Ion + CL(10:0/15:0/16:0/25:0); enzyme: Cardiolipin synthase (CRD1)
5. CL(10:0/15:0/16:0/25:0) => 1-MLCL(0:0/15:0/16:0/25:0); enzyme: Cld1p (N1P9W4)
6. 2-MLCL(15:0/16:0/25:0/0:0) => CL(10:0/15:0/16:0/25:0); enzyme: Taz1p (N1NWI7)

Pathway: Cardiolipin Biosynthesis CL(10:0/15:0/16:0/25:0) (PW004804)